Pathway: Metabolic pathways - Myotis yumanensis (Yuma myotis) (part 6 of 13)
KEGG pathway myum01100
Organism: Myotis yumanensis (Yuma myotis) (Eukaryotes > Animals > Mammals > Chiroptera)
Genes are placed on KEGG's reference pathway by orthology. The organism may not use every step.

GPI-anchor biosynthesis, core oligosaccharide (module M00065, partly present):
(1) 1-Phosphatidyl-D-myo-inositol <=> (GlcNAc)1 (Ino-P)1. UDP-N-acetyl-D-glucosamine + 1-Phosphatidyl-D-myo-inositol <=> UDP + G00143 (R05916, EC 2.4.1.198). Catalysed by phosphatidylinositol N-acetylglucosaminyltransferase subunit H: PIGH (139012272); phosphatidylinositol N-acetylglucosaminyltransferase subunit C: PIGC (138996386); phosphatidylinositol N-acetylglucosaminyltransferase subunit Q: PIGQ (139009232); phosphatidylinositol N-acetylglucosaminyltransferase subunit P: PIGP (139004299); dolichol phosphate-mannose biosynthesis regulatory protein: DPM2 (139020743); phosphatidylinositol N-acetylglucosaminyltransferase subunit Y: PIGY (138993630), 139003002.
(2) (GlcNAc)1 (Ino-P)1 <=> (GlcN)1 (Ino-P)1. G00143 + H2O <=> G00144 + Acetate (R05917, EC 3.5.1.89). Catalysed by N-acetylglucosaminylphosphatidylinositol deacetylase: PIGL (138993843).
(3) (GlcN)1 (Ino-P)1 <=> (GlcN)1 (Ino(acyl)-P)1. Reaction R05918. No gene is listed for this step.
(4) (GlcN)1 (Ino(acyl)-P)1 <=> (GlcN)1 (Ino(acyl)-P)1 (Man)1. Dolichyl phosphate D-mannose + G00145 <=> Dolichyl phosphate + G00146 (R05919, EC 2.4.1.-). Catalysed by GPI mannosyltransferase 1 subunit M: PIGM (138995398); GPI mannosyltransferase 1 subunit X: PIGX (139002645).
(5) (GlcN)1 (Ino(acyl)-P)1 (Man)1 <=> (GlcN)1 (Ino(acyl)-P)1 (Man)2. G00146 + Dolichyl phosphate D-mannose <=> G13128 + Dolichyl phosphate (R12350, EC 2.4.1.-). Catalysed by GPI mannosyltransferase 2: PIGV (139003047).
(6) (GlcN)1 (Ino(acyl)-P)1 (Man)2 <=> (GlcN)1 (Ino(acyl)-P)1 (Man)2 (EtN)1 (P)1. G13128 + Phosphatidylethanolamine <=> G00148 + 1,2-Diacyl-sn-glycerol (R12351, EC 2.7.-.-). Catalysed by GPI ethanolamine phosphate transferase 1: PIGN (139013918).
(7) (GlcN)1 (Ino(acyl)-P)1 (Man)2 (EtN)1 (P)1 <=> (GlcN)1 (Ino(acyl)-P)1 (Man)3 (EtN)1 (P)1. Dolichyl phosphate D-mannose + G00148 <=> Dolichyl phosphate + G00149 (R05922, EC 2.4.1.-). Catalysed by GPI mannosyltransferase 3: PIGB (139015071).
(8) (GlcN)1 (Ino(acyl)-P)1 (Man)3 (EtN)1 (P)1 <=> (GlcN)1 (Ino(acyl)-P)1 (Man)3 (EtN)2 (P)2. Phosphatidylethanolamine + G00149 <=> 1,2-Diacyl-sn-glycerol + G13044 (R08107, EC 2.7.-.-). Catalysed by GPI ethanolamine phosphate transferase 2/3 subunit F: PIGF (139019871); GPI ethanolamine phosphate transferase 3 subunit O: PIGO (139021084).
(9) (GlcN)1 (Ino(acyl)-P)1 (Man)3 (EtN)2 (P)2 <=> (GlcN)1 (Ino(acyl)-P)1 (Man)3 (EtN)3 (P)3. Phosphatidylethanolamine + G13044 <=> 1,2-Diacyl-sn-glycerol + G13152 (R12702, EC 2.7.-.-). Catalysed by GPI ethanolamine phosphate transferase 2/3 subunit F: PIGF; ethanolamine phosphate transferase 2 subunit G: PIGG (138998667).

Heparan sulfate degradation (module M00078, partly present):
(1) Heparan sulfate <=> (GlcA)2 (GlcN)1 (GlcNAc)1 (LIdoA)1 (S)4. Heparan sulfate + H2O <=> Heparan sulfate + G13034 (R07811, EC 3.2.1.166, 3.2.1.-). Catalysed by heparanase: HPSE (138994004); heparanase 2: HPSE2 (139021833).
(2) (GlcA)2 (GlcN)1 (GlcNAc)1 (LIdoA)1 (S)4 <=> (GlcA)2 (GlcN)1 (GlcNAc)1 (LIdoA)1 (S)3. Reaction R07812. No gene is listed for this step.
(3) (GlcA)2 (GlcN)1 (GlcNAc)1 (LIdoA)1 (S)3 <=> (GlcA)2 (GlcN)1 (GlcNAc)1 (S)3. G13035 + H2O <=> G13036 + L-Iduronic acid (R07813, EC 3.2.1.76). Catalysed by L-iduronidase: IDUA (138998573).
(4) (GlcA)2 (GlcN)1 (GlcNAc)1 (S)3 <=> (GlcA)2 (GlcN)1 (GlcNAc)1 (S)2. G13036 + H2O <=> G13037 + Sulfate (R07814, EC 3.10.1.1). Catalysed by N-sulfoglucosamine sulfohydrolase: SGSH (138993719).
(5) (GlcA)2 (GlcN)1 (GlcNAc)1 (S)2 <=> (GlcA)2 (GlcNAc)2 (S)2. Acetyl-CoA + G13037 <=> CoA + G13038 (R07815, EC 2.3.1.78). Catalysed by heparan-alpha-glucosaminide N-acetyltransferase: HGSNAT (139006040).
(6) (GlcA)2 (GlcNAc)2 (S)2 <=> (GlcA)2 (GlcNAc)1 (S)2. G13038 + H2O <=> G13039 + N-Acetyl-D-glucosamine (R07816, EC 3.2.1.50). Catalysed by alpha-N-acetylglucosaminidase: NAGLU (138994396).
(7) (GlcA)2 (GlcNAc)1 (S)2 <=> (GlcA)2 (GlcNAc)1 (S)1. Reaction R07817. No gene is listed for this step.
(8) (GlcA)2 (GlcNAc)1 (S)1 <=> (GlcA)1 (GlcNAc)1 (S)1. G13040 + H2O <=> G09660 + D-Glucuronate (R07818, EC 3.2.1.31). Catalysed by beta-glucuronidase: 139006619, GUSB.
(9) (GlcA)1 (GlcNAc)1 (S)1 <=> (GlcA)1 (GlcNAc)1. G09660 + H2O <=> G02632 + Sulfate (R07819, EC 3.1.6.14). Catalysed by N-acetylglucosamine-6-sulfatase: GNS.

C19-Steroid hormone biosynthesis (androgen backdoor pathway), pregnenolone => androsterone => dihydrotestosterone (module M00977, partly present):
(1) Pregnenolone <=> 17alpha-Hydroxypregnenolone. Reaction R03783 (CYP17A1), as in step 1 of module M00110.
(2) 17alpha-Hydroxypregnenolone <=> 17alpha-Hydroxyprogesterone. 17alpha-Hydroxypregnenolone + NAD+ <=> 17alpha-Hydroxyprogesterone + NADH + H+ (R03327, EC 1.1.1.145, 5.3.3.1). Catalysed by 3beta-hydroxy-Delta5-steroid dehydrogenase / steroid Delta-isomerase: HSD3B2.
(3) 17alpha-Hydroxyprogesterone <=> 5alpha-Pregnan-17alpha-ol-3,20-dione. 5alpha-Pregnan-17alpha-ol-3,20-dione + NADP+ <=> 17alpha-Hydroxyprogesterone + NADPH + H+ (R13215, EC 1.3.1.22). Catalysed by 3-oxo-5-alpha-steroid 4-dehydrogenase 1: SRD5A1.
(4) 5alpha-Pregnan-17alpha-ol-3,20-dione <=> 5alpha-Pregnane-3alpha,17alpha-diol-20-one. Reaction R13216 or R13217. No gene is listed for this step.
(5) 5alpha-Pregnane-3alpha,17alpha-diol-20-one <=> Androsterone. 5alpha-Pregnane-3alpha,17alpha-diol-20-one + [Reduced NADPH---hemoprotein reductase] + Oxygen <=> Androsterone + Acetate + [Oxidized NADPH---hemoprotein reductase] + H2O (R13218, EC 1.14.14.32). Catalysed by steroid 17alpha-monooxygenase / 17alpha-hydroxyprogesterone deacetylase: CYP17A1.
(6) Androsterone <=> Androstan-3alpha,17beta-diol. Androstan-3alpha,17beta-diol + NAD+ <=> Androsterone + NADH + H+ (R13039, EC 1.1.1.-). Catalysed by hydroxysteroid 17beta dehydrogenase 11: HSD17B11 (138993742). Alternatively: Androsterone + NADPH + H+ <=> Androstan-3alpha,17beta-diol + NADP+ (R13219, EC 1.1.1.64). Catalysed by testosterone 17beta-dehydrogenase (NADP+): HSD17B3.
(7) Androstan-3alpha,17beta-diol <=> Dihydrotestosterone. Androstan-3alpha,17beta-diol + NAD+ <=> Dihydrotestosterone + NADH + H+ (R04330, EC 1.1.1.-). Catalysed by 11-cis-retinol dehydrogenase / 3alpha-hydroxysteroid dehydrogenase: RDH5 (139007059).

De novo pyrimidine biosynthesis, glutamine (+ PRPP) => UMP (module M00051, partly present):
(1) L-Glutamine <=> Carbamoyl phosphate. 2 ATP + L-Glutamine + HCO3- + H2O <=> 2 ADP + Orthophosphate + L-Glutamate + Carbamoyl phosphate (R00575, EC 6.3.5.5). Catalysed by carbamoyl-phosphate synthase / aspartate carbamoyltransferase / dihydroorotase: CAD (139019765).
(2) Carbamoyl phosphate <=> N-Carbamoyl-L-aspartate. Carbamoyl phosphate + L-Aspartate <=> Orthophosphate + N-Carbamoyl-L-aspartate (R01397, EC 2.1.3.2). Catalysed by carbamoyl-phosphate synthase / aspartate carbamoyltransferase / dihydroorotase: CAD.
(3) N-Carbamoyl-L-aspartate <=> (S)-Dihydroorotate. (S)-Dihydroorotate + H2O <=> N-Carbamoyl-L-aspartate (R01993, EC 3.5.2.3). Catalysed by carbamoyl-phosphate synthase / aspartate carbamoyltransferase / dihydroorotase: CAD.
(4) (S)-Dihydroorotate <=> Orotate. (S)-Dihydroorotate + Quinone <=> Orotate + Hydroquinone (R01868, EC 1.3.5.2). Catalysed by dihydroorotate dehydrogenase: DHODH (138996832).
(5) Orotate + 5-Phospho-alpha-D-ribose 1-diphosphate <=> Orotidine 5'-phosphate. Orotidine 5'-phosphate + Diphosphate <=> Orotate + 5-Phospho-alpha-D-ribose 1-diphosphate (R01870, EC 2.4.2.10). Catalysed by uridine monophosphate synthetase: UMPS (139003920).
(6) Orotidine 5'-phosphate <=> UMP. Orotidine 5'-phosphate <=> UMP + CO2 (R00965, EC 4.1.1.23). Catalysed by uridine monophosphate synthetase: UMPS.

Malonate semialdehyde pathway, propanoyl-CoA => acetyl-CoA (module M00013, partly present):
(1) Propanoyl-CoA <=> Propenoyl-CoA. Electron-transferring flavoprotein + Propanoyl-CoA <=> Reduced electron-transferring flavoprotein + Propenoyl-CoA (R04432, EC 1.3.8.1). Catalysed by butyryl-CoA dehydrogenase: ACADS. Alternatively: Propanoyl-CoA + Oxygen <=> Propenoyl-CoA + Hydrogen peroxide (R12356, EC 1.3.3.6). Catalysed by acyl-CoA oxidase: ACOX1, ACOX3.
(2) Propenoyl-CoA <=> 3-Hydroxypropionyl-CoA. 3-Hydroxypropionyl-CoA <=> Propenoyl-CoA + H2O (R03045, EC 4.2.1.17). Catalysed by enoyl-CoA hydratase: ECHS1; enoyl-CoA hydratase / 3-hydroxyacyl-CoA dehydrogenase / 3,2-trans-enoyl-CoA isomerase: EHHADH; enoyl-CoA hydratase / long-chain 3-hydroxyacyl-CoA dehydrogenase: HADHA.
(3) 3-Hydroxypropionyl-CoA <=> 3-Hydroxypropanoate. 3-Hydroxypropanoate + CoA <=> 3-Hydroxypropionyl-CoA + H2O (R03158, EC 3.1.2.4). Catalysed by 3-hydroxyisobutyryl-CoA hydrolase: HIBCH (139014861).
(4) 3-Hydroxypropanoate <=> 3-Oxopropanoate. Reaction R01608. No gene is listed for this step.
(5) 3-Oxopropanoate <=> Acetyl-CoA. 3-Oxopropanoate + CoA + NAD+ <=> Acetyl-CoA + CO2 + NADH + H+ (R00705, EC 1.2.1.18, 1.2.1.27). Catalysed by malonate-semialdehyde dehydrogenase (acetylating) / methylmalonate-semialdehyde dehydrogenase: ALDH6A1 (139011274). Alternatively: 3-Oxopropanoate + CoA + NADP+ <=> Acetyl-CoA + CO2 + NADPH + H+ (R00706, EC 1.2.1.18). Catalysed by malonate-semialdehyde dehydrogenase (acetylating) / methylmalonate-semialdehyde dehydrogenase: ALDH6A1.

Purine degradation, xanthine => urea (module M00546, partly present):
(1) Xanthine <=> Urate. Reaction R02103 (XDH), as in step 7 of module M00958. Alternatively: Reaction R02107 (XDH), as in step 7 of module M00958.
(2) Urate <=> 5-Hydroxyisourate. Urate + Oxygen + H2O <=> 5-Hydroxyisourate + Hydrogen peroxide (R02106, EC 1.7.3.3). Catalysed by urate oxidase: 139001865.
(3) 5-Hydroxyisourate <=> 5-Hydroxy-2-oxo-4-ureido-2,5-dihydro-1H-imidazole-5-carboxylate. 5-Hydroxyisourate + H2O <=> 5-Hydroxy-2-oxo-4-ureido-2,5-dihydro-1H-imidazole-5-carboxylate (R06601, EC 3.5.2.17). Catalysed by 5-hydroxyisourate hydrolase: 139001006.
(4) 5-Hydroxy-2-oxo-4-ureido-2,5-dihydro-1H-imidazole-5-carboxylate <=> (S)-Allantoin. 5-Hydroxy-2-oxo-4-ureido-2,5-dihydro-1H-imidazole-5-carboxylate <=> (S)-Allantoin + CO2 (R06604, EC 4.1.1.97). Catalysed by 2-oxo-4-hydroxy-4-carboxy-5-ureidoimidazoline decarboxylase: URAD (139005221).
(5) (S)-Allantoin <=> Allantoate. Reaction R02425. No gene is listed for this step.
(6) Allantoate <=> Urea. Allantoate + H2O <=> (S)-Ureidoglycolate + Urea (R02422, EC 3.5.3.4). Catalysed by allantoicase: ALLC (139019343).

Heme biosynthesis, bacteria, glutamyl-tRNA => coproporphyrin III => heme (module M00926, partly present):
(1) L-Glutamyl-tRNA(Glu) <=> (S)-4-Amino-5-oxopentanoate. Reaction R04109. No gene is listed for this step.
(2) (S)-4-Amino-5-oxopentanoate <=> 5-Aminolevulinate. Reaction R02272. No gene is listed for this step.
(3) 5-Aminolevulinate <=> Porphobilinogen. Reaction R00036 (ALAD), as in step 2 of module M00868.
(4) Porphobilinogen <=> Hydroxymethylbilane. Reaction R00084 (HMBS), as in step 3 of module M00868.
(5) Hydroxymethylbilane <=> Uroporphyrinogen III. Reaction R03165 (UROS), as in step 4 of module M00868.
(6) Uroporphyrinogen III <=> Coproporphyrinogen III. Reaction R03197 (UROD), as in step 5 of module M00868.
(7) Coproporphyrinogen III <=> Coproporphyrin III. Coproporphyrinogen III + 3 Oxygen <=> Coproporphyrin III + 3 Hydrogen peroxide (R04178, EC 1.3.3.15). Catalysed by protoporphyrinogen/coproporphyrinogen III oxidase: PPOX.
(8) Coproporphyrin III <=> Fe-coproporphyrin III. Fe-coproporphyrin III + 2 H+ <=> Coproporphyrin III + Fe2+ (R11329, EC 4.99.1.9). Catalysed by protoporphyrin/coproporphyrin ferrochelatase: FECH.
(9) Fe-coproporphyrin III <=> Heme. Reaction R11522. No gene is listed for this step.

O-glycan biosynthesis, mucin type core (module M00056, partly present):
(1) [Protein]-L-serine + UDP-N-acetyl-D-galactosamine <=> Tn antigen. UDP-N-acetyl-D-galactosamine + [Protein]-L-serine <=> UDP + Tn antigen (R05907, EC 2.4.1.41). Catalysed by polypeptide N-acetylgalactosaminyltransferase: GALNT9 (138997865), GALNT2 (138999323), GALNT8 (139005285), GALNT4 (139006860), GALNT6 (139007121), GALNT17 (139008986), GALNT10 (139010293), GALNTL6 (139010688), GALNT7 (139010689), GALNT16 (139012140), GALNT1 (139014162), GALNT3 (139015270), GALNT13 (139015311), GALNT5 (139015684), GALNT11 (139016059), GALNTL5 (139016061), GALNT18 (139017205), GALNT14 (139019384), GALNT12 (139020974), GALNT15 (139022334).
(2) Tn antigen <=> Thomsen-Friedenreich antigen. UDP-D-galactose + Tn antigen <=> UDP + Thomsen-Friedenreich antigen (R05908, EC 2.4.1.122). Catalysed by glycoprotein-N-acetylgalactosamine 3-beta-galactosyltransferase: C1GALT1 (139016371).
(3) Thomsen-Friedenreich antigen <=> (Gal)1 (GalNAc)1 (GlcNAc)1 (Ser/Thr)1. UDP-N-acetyl-D-glucosamine + Thomsen-Friedenreich antigen <=> UDP + G00025 (R05912, EC 2.4.1.102). Catalysed by beta-1,3-galactosyl-O-glycosyl-glycoprotein beta-1,6-N-acetylglucosaminyltransferase: 139015673, GCNT1 (139021173); N-acetylglucosaminyltransferase 3, mucin type: GCNT3 (139014815); beta-1,6-N-acetylglucosaminyltransferase 4: GCNT4 (139008678).
(4) From the product of step 1: Tn antigen <=> (GalNAc)1 (GlcNAc)1 (Ser/Thr)1. Reaction R05909. No gene is listed for this step.
(5) (GalNAc)1 (GlcNAc)1 (Ser/Thr)1 <=> (GalNAc)1 (GlcNAc)2 (Ser/Thr)1. UDP-N-acetyl-D-glucosamine + G00028 <=> UDP + G00029 (R05915, EC 2.4.1.148). Catalysed by N-acetylglucosaminyltransferase 3, mucin type: GCNT3.
(6) From the product of step 1: Tn antigen <=> (GalNAc)1 (GlcNAc)1 (Ser/Thr)1. UDP-N-acetyl-D-glucosamine + Tn antigen <=> UDP + G00031 (R05910, EC 2.4.1.102). Catalysed by beta-1,3-galactosyl-O-glycosyl-glycoprotein beta-1,6-N-acetylglucosaminyltransferase: 139015673, GCNT1.

Tyrosine degradation, tyrosine => homogentisate (module M00044, partly present):
(1) L-Tyrosine <=> 3-(4-Hydroxyphenyl)pyruvate. L-Tyrosine + 2-Oxoglutarate <=> 3-(4-Hydroxyphenyl)pyruvate + L-Glutamate (R00734, EC 2.6.1.1, 2.6.1.5). Catalysed by tyrosine aminotransferase: TAT; aspartate aminotransferase, cytoplasmic: GOT1L1 (139004882), GOT1 (139021828); aspartate aminotransferase, mitochondrial: GOT2 (138996739). Alternatively: L-Tyrosine + H2O + Oxygen <=> 3-(4-Hydroxyphenyl)pyruvate + Ammonia + Hydrogen peroxide (R00729, EC 1.4.3.2). Catalysed by L-amino-acid oxidase: IL4I1 (139000097), 139002384.
(2) 3-(4-Hydroxyphenyl)pyruvate <=> Homogentisate. Reaction R02521. No gene is listed for this step.
(3) Homogentisate <=> 4-Maleylacetoacetate. Homogentisate + Oxygen <=> 4-Maleylacetoacetate (R02519, EC 1.13.11.5). Catalysed by homogentisate 1,2-dioxygenase: HGD (139002171).
(4) 4-Maleylacetoacetate <=> 4-Fumarylacetoacetate (R03181, EC 5.2.1.2). Catalysed by maleylacetoacetate isomerase: GSTZ1 (139010932).
(5) 4-Fumarylacetoacetate <=> Acetoacetate + Fumarate. Acetoacetate + Fumarate <=> 4-Fumarylacetoacetate + H2O (R01364, EC 3.7.1.2). Catalysed by fumarylacetoacetase: FAH (138998388).

NAD biosynthesis, aspartate => quinolinate => NAD (module M00115, partly present):
(1) L-Aspartate <=> Iminoaspartate. L-Aspartate + NAD+ <=> Iminoaspartate + NADH + H+ (R07410, EC 1.4.1.21). Catalysed by aspartate dehydrogenase: ASPDH (138999731). Alternatively: L-Aspartate + NADP+ <=> Iminoaspartate + NADPH + H+ (R07407, EC 1.4.1.21). Catalysed by aspartate dehydrogenase: ASPDH.
(2) Iminoaspartate <=> Quinolinate. Reaction R04292. No gene is listed for this step.
(3) Quinolinate <=> Nicotinate D-ribonucleotide. Reaction R03348 (QPRT), as in step 7 of module M00912.
(4) Nicotinate D-ribonucleotide <=> Deamino-NAD+. Reaction R03005 (NMNAT2, NMNAT1), as in step 8 of module M00912.
(5) Deamino-NAD+ <=> NAD+. Reaction R00257 (NADSYN1), as in step 9 of module M00912.

Urea cycle (module M00029, partly present):
(1) Ammonia <=> Carbamoyl phosphate. 2 ATP + Ammonia + CO2 + H2O <=> 2 ADP + Orthophosphate + Carbamoyl phosphate (R00149, EC 6.3.4.16). Catalysed by carbamoyl-phosphate synthase (ammonia): CPS1 (139014979).
(2) Carbamoyl phosphate + L-Ornithine <=> L-Citrulline. Reaction R01398. No gene is listed for this step.
(3) L-Citrulline + L-Aspartate <=> N-(L-Arginino)succinate. ATP + L-Citrulline + L-Aspartate <=> AMP + Diphosphate + N-(L-Arginino)succinate (R01954, EC 6.3.4.5). Catalysed by argininosuccinate synthase: ASS1 (139020686).
(4) N-(L-Arginino)succinate <=> L-Arginine + Fumarate. N-(L-Arginino)succinate <=> Fumarate + L-Arginine (R01086, EC 4.3.2.1). Catalysed by argininosuccinate lyase: ASL (139008997).
(5) L-Arginine <=> L-Ornithine + Urea. Reaction R00551 (ARG1, ARG2), as in step 1 of module M00134.

Lipoic acid biosynthesis, plants and bacteria, octanoyl-ACP => dihydrolipoyl-E2/H (module M00881, partly present):
(1) Octanoyl-[acp] <=> [Lipoyl-carrier protein E2]-N6-octanoyl-L-lysine. Octanoyl-[acp] + Lipoyl-carrier protein E2 <=> [Lipoyl-carrier protein E2]-N6-octanoyl-L-lysine + Acyl-carrier protein (R12427, EC 2.3.1.181). Catalysed by lipoyltransferase 1: LIPT1.
(2) [Lipoyl-carrier protein E2]-N6-octanoyl-L-lysine <=> Enzyme N6-(dihydrolipoyl)lysine. [Lipoyl-carrier protein E2]-N6-octanoyl-L-lysine + [Fe-S] cluster scaffold protein carrying a [4Fe-4S]2+ cluster + 2 S-Adenosyl-L-methionine + 2 Reduced [2Fe-2S] ferredoxin + 8 H+ <=> Enzyme N6-(dihydrolipoyl)lysine + [Fe-S] cluster scaffold protein + 2 Hydrogen sulfide + 4 Fe2+ + 2 L-Methionine + 2 5'-Deoxyadenosine + 2 Oxidized [2Fe-2S] ferredoxin (R12423, EC 2.8.1.8). Catalysed by lipoyl synthase: LIAS.
(3) From the substrate of step 1: Octanoyl-[acp] <=> [Glycine cleavage system H]-N6-octanoyl-L-lysine. Reaction R12428 (LIPT2), as in step 1 of module M00883.
(4) [Glycine cleavage system H]-N6-octanoyl-L-lysine <=> Dihydrolipoylprotein. Reaction R12424 (LIAS), as in step 2 of module M00883.

C21-Steroid hormone biosynthesis, progesterone => corticosterone/aldosterone (module M00108, partly present):
(1) Progesterone <=> 11-Deoxycorticosterone. Progesterone + [Reduced NADPH---hemoprotein reductase] + Oxygen <=> 11-Deoxycorticosterone + [Oxidized NADPH---hemoprotein reductase] + H2O (R02213, EC 1.14.14.16). Catalysed by steroid 21-monooxygenase: CYP21A2.
(2) 11-Deoxycorticosterone <=> Corticosterone. 11-Deoxycorticosterone + 2 Reduced ferredoxin + Oxygen + 2 H+ <=> Corticosterone + 2 Oxidized ferredoxin + H2O (R03851, EC 1.14.15.4). Catalysed by steroid 11beta-monooxygenase: 138993306.
(3) Corticosterone <=> 18-Hydroxycorticosterone. Reaction R03262. No gene is listed for this step.
(4) 18-Hydroxycorticosterone <=> Aldosterone. Reaction R03263. No gene is listed for this step.

Phosphatidylethanolamine (PE) biosynthesis, PA => PS => PE (module M00093, partly present):
(1) Phosphatidate <=> CDP-diacylglycerol. CTP + Phosphatidate <=> Diphosphate + CDP-diacylglycerol (R01799, EC 2.7.7.41). Catalysed by phosphatidate cytidylyltransferase: CDS1 (138993951), CDS2 (139013714).
(2) CDP-diacylglycerol <=> Phosphatidylserine. Reaction R01800. No gene is listed for this step.
(3) Phosphatidylserine <=> Phosphatidylethanolamine. Phosphatidylserine <=> Phosphatidylethanolamine + CO2 (R02055, EC 4.1.1.65). Catalysed by phosphatidylserine decarboxylase: PISD (138997988).

Further reactions:
- Obtusifoliol <=> 4alpha-Methyl-5alpha-ergosta-8,14,24(28)-trien-3beta-ol. Obtusifoliol + 3 [Reduced NADPH---hemoprotein reductase] + 3 Oxygen <=> 4alpha-Methyl-5alpha-ergosta-8,14,24(28)-trien-3beta-ol + Formate + 3 [Oxidized NADPH---hemoprotein reductase] + 4 H2O (R05731, EC 1.14.14.154). Catalysed by sterol 14alpha-demethylase: CYP51A1.
- 4alpha-Methyl-5alpha-ergosta-8,14,24(28)-trien-3beta-ol <=> 4alpha-Methylfecosterol. 4alpha-Methyl-5alpha-ergosta-8,14,24(28)-trien-3beta-ol + NADPH + H+ <=> 4alpha-Methylfecosterol + NADP+ (R07483, EC 1.3.1.70). Catalysed by Delta14-sterol reductase: TM7SF2.
- Delta7-Avenasterol <=> 5-Dehydroavenasterol. Delta7-Avenasterol + 2 Ferrocytochrome b5 + Oxygen + 2 H+ <=> 5-Dehydroavenasterol + 2 Ferricytochrome b5 + 2 H2O (R07486, EC 1.14.19.20). Catalysed by Delta7-sterol 5-desaturase: SC5D.
- 5-Dehydroavenasterol <=> Isofucosterol (R07487, EC 1.3.1.21). Catalysed by 7-dehydrocholesterol reductase: DHCR7.
- Isofucosterol <=> beta-Sitosterol. Isofucosterol + NADPH + H+ <=> beta-Sitosterol + NADP+ (R07488, EC 1.3.1.-). Catalysed by Delta24-sterol reductase: DHCR24.
- Episterol <=> 5-Dehydroepisterol. Episterol + 2 Ferrocytochrome b5 + Oxygen + 2 H+ <=> 5-Dehydroepisterol + 2 Ferricytochrome b5 + 2 H2O (R07491, EC 1.14.19.20). Catalysed by Delta7-sterol 5-desaturase: SC5D.
- 5-Dehydroepisterol <=> 24-Methylenecholesterol (R07492, EC 1.3.1.21). Catalysed by 7-dehydrocholesterol reductase: DHCR7.
- 24-Methylenecholesterol <=> Campesterol. 24-Methylenecholesterol + NADPH + H+ <=> Campesterol + NADP+ (R07493, EC 1.3.1.-). Catalysed by Delta24-sterol reductase: DHCR24.
- (3S)-Citramalyl-CoA <=> Acetyl-CoA + Pyruvate (R00237, EC 4.1.3.25). Catalysed by (S)-citramalyl-CoA lyase: CLYBL (139006105).
- OPC8-CoA <=> trans-2-Enoyl-OPC8-CoA. OPC8-CoA + FAD <=> trans-2-Enoyl-OPC8-CoA + FADH2 (R07888, EC 1.3.3.6). Catalysed by acyl-CoA oxidase: ACOX1, ACOX3.
- 3-Oxo-OPC8-CoA <=> OPC6-CoA. OPC6-CoA + Acetyl-CoA <=> CoA + 3-Oxo-OPC8-CoA (R07891, EC 2.3.1.16). Catalysed by acetyl-CoA acyltransferase 1: ACAA1.
- OPC6-CoA <=> trans-2-Enoyl-OPC6-CoA. OPC6-CoA + FAD <=> trans-2-Enoyl-OPC6-CoA + FADH2 (R07892, EC 1.3.3.6). Catalysed by acyl-CoA oxidase: ACOX1, ACOX3.
- 3-Oxo-OPC6-CoA <=> OPC4-CoA. OPC4-CoA + Acetyl-CoA <=> CoA + 3-Oxo-OPC6-CoA (R07895, EC 2.3.1.16). Catalysed by acetyl-CoA acyltransferase 1: ACAA1.
- OPC4-CoA <=> trans-2-Enoyl-OPC4-CoA. OPC4-CoA + FAD <=> trans-2-Enoyl-OPC4-CoA + FADH2 (R07896, EC 1.3.3.6). Catalysed by acyl-CoA oxidase: ACOX1, ACOX3.
- 3-Oxo-OPC4-CoA <=> (+)-7-Isojasmonic acid CoA. (+)-7-Isojasmonic acid CoA + Acetyl-CoA <=> CoA + 3-Oxo-OPC4-CoA (R07899, EC 2.3.1.16). Catalysed by acetyl-CoA acyltransferase 1: ACAA1.
- Pyruvate <=> Oxaloacetate. ATP + Pyruvate + HCO3- <=> ADP + Orthophosphate + Oxaloacetate (R00344, EC 6.4.1.1). Catalysed by pyruvate carboxylase: PC (139018799).
- Citrate <=> Acetyl-CoA. ATP + Citrate + CoA <=> ADP + Orthophosphate + Acetyl-CoA + Oxaloacetate (R00352, EC 2.3.3.8). Catalysed by ATP citrate (pro-S)-lyase: ACLY (138994702).
- (2S)-Ethylmalonyl-CoA <=> (2R)-Ethylmalonyl-CoA (R09979, EC 5.1.99.1). Catalysed by methylmalonyl-CoA/ethylmalonyl-CoA epimerase: MCEE.
- 2-Oxoglutarate <=> L-Glutamate. L-Glutamate + NADP+ + H2O <=> 2-Oxoglutarate + Ammonia + NADPH + H+ (R00248, EC 1.4.1.3). Catalysed by glutamate dehydrogenase (NAD(P)+): GLUD1 (139022114).
- D-Erythrose 4-phosphate + Glycerone phosphate <=> Sedoheptulose 1,7-bisphosphate. Sedoheptulose 1,7-bisphosphate <=> Glycerone phosphate + D-Erythrose 4-phosphate (R01829, EC 4.1.2.13). Catalysed by fructose-bisphosphate aldolase, class I: ALDOC, ALDOA, ALDOB.
- 3-Methyl-2-oxobutanoic acid <=> L-Valine. L-Valine + 2-Oxoglutarate <=> 3-Methyl-2-oxobutanoic acid + L-Glutamate (R01214, EC 2.6.1.42). Catalysed by branched-chain amino acid aminotransferase: BCAT2, BCAT1.
- (S)-3-Methyl-2-oxopentanoic acid <=> L-Isoleucine. L-Isoleucine + 2-Oxoglutarate <=> (S)-3-Methyl-2-oxopentanoic acid + L-Glutamate (R02199, EC 2.6.1.42). Catalysed by branched-chain amino acid aminotransferase: BCAT2, BCAT1.
- D-Glycerate <=> 2-Phospho-D-glycerate. D-Glycerate + ATP <=> 2-Phospho-D-glycerate + ADP (R08572, EC 2.7.1.165). Catalysed by glycerate 2-kinase: GLYCTK (138992182).
- L-Glutamate <=> L-Glutamyl-tRNA(Glu). tRNA(Glu) + L-Glutamate + ATP <=> L-Glutamyl-tRNA(Glu) + Diphosphate + AMP (R05578, EC 6.1.1.17). Catalysed by glutamyl-tRNA synthetase: EARS2 (139009386); bifunctional glutamyl/prolyl-tRNA synthetase: EPRS1 (138999309).
- Malonyl-[acp] methyl ester <=> 3-Ketoglutaryl-[acp] methyl ester. Malonyl-[acp] methyl ester + Malonyl-[acyl-carrier protein] <=> 3-Ketoglutaryl-[acp] methyl ester + CO2 + Acyl-carrier protein (R10115, EC 2.3.1.179). Catalysed by 3-oxoacyl-[acyl-carrier-protein] synthase II: OXSM.
- Glutaryl-[acp] methyl ester <=> 3-Ketopimeloyl-[acp] methyl ester. Glutaryl-[acp] methyl ester + Malonyl-[acyl-carrier protein] <=> 3-Ketopimeloyl-[acp] methyl ester + CO2 + Acyl-carrier protein (R10119, EC 2.3.1.179). Catalysed by 3-oxoacyl-[acyl-carrier-protein] synthase II: OXSM.
- Dodecanoyl-[acyl-carrier protein] <=> Dodecanoic acid. Dodecanoyl-[acyl-carrier protein] + H2O <=> Acyl-carrier protein + Dodecanoic acid (R04014, EC 3.1.2.21). Catalysed by medium-chain acyl-[acyl-carrier-protein] hydrolase: OLAH (139015348).
- Uridine <=> alpha-D-Ribose 1-phosphate. Uridine + Orthophosphate <=> Uracil + alpha-D-Ribose 1-phosphate (R01876, EC 2.4.2.3). Catalysed by uridine phosphorylase: UPP2 (139015682), UPP1 (139016593).
- Riboflavin <=> FMN. ATP + Riboflavin <=> ADP + FMN (R00549, EC 2.7.1.26). Catalysed by riboflavin kinase: RFK (139021174).
- FMN <=> FAD. ATP + FMN <=> Diphosphate + FAD (R00161, EC 2.7.7.2). Catalysed by FAD synthetase: FLAD1 (138995737).
- L-Cystathionine <=> L-Homocysteine. L-Cystathionine + H2O <=> L-Homocysteine + Ammonia + Pyruvate (R01286, EC 4.4.1.13). Catalysed by kynurenine---oxoglutarate transaminase / cysteine-S-conjugate beta-lyase / glutamine---phenylpyruvate transaminase: KYAT3 (139001879), KYAT1 (139020713).
- L-Homocysteine <=> L-Methionine. 5-Methyltetrahydrofolate + L-Homocysteine <=> Tetrahydrofolate + L-Methionine (R00946, EC 2.1.1.13). Catalysed by 5-methyltetrahydrofolate--homocysteine methyltransferase: MTR (138999059).
- Cob(II)yrinate a,c diamide <=> Adenosyl cobyrinate a,c diamide. 2 ATP + 2 Cob(II)yrinate a,c diamide + [Reduced NADPH---hemoprotein reductase] <=> 2 Triphosphate + 2 Adenosyl cobyrinate a,c diamide + [Oxidized NADPH---hemoprotein reductase] (R12184, EC 2.5.1.17). Catalysed by cob(I)alamin adenosyltransferase: MMAB (138997788).
- 5-Carboxy-2-pentenoyl-CoA <=> (3S)-3-Hydroxyadipyl-CoA. 5-Carboxy-2-pentenoyl-CoA + H2O <=> (3S)-3-Hydroxyadipyl-CoA (R06942, EC 4.2.1.17). Catalysed by enoyl-CoA hydratase: ECHS1; enoyl-CoA hydratase / 3-hydroxyacyl-CoA dehydrogenase / 3,2-trans-enoyl-CoA isomerase: EHHADH; enoyl-CoA hydratase / long-chain 3-hydroxyacyl-CoA dehydrogenase: HADHA.
- (3S)-3-Hydroxyadipyl-CoA <=> 3-Oxoadipyl-CoA. (3S)-3-Hydroxyadipyl-CoA + NAD+ <=> 3-Oxoadipyl-CoA + NADH + H+ (R06941, EC 1.1.1.35). Catalysed by 3-hydroxyacyl-CoA dehydrogenase: HADH; enoyl-CoA hydratase / 3-hydroxyacyl-CoA dehydrogenase / 3,2-trans-enoyl-CoA isomerase: EHHADH.
- D-Fructose 6-phosphate <=> D-Mannose 6-phosphate. D-Mannose 6-phosphate <=> D-Fructose 6-phosphate (R00772, EC 5.3.1.8). Catalysed by mannose-6-phosphate isomerase: MPI (139020498).
- Oxaloacetate <=> L-Aspartate. L-Aspartate + 2-Oxoglutarate <=> Oxaloacetate + L-Glutamate (R00355, EC 2.6.1.1). Catalysed by aspartate aminotransferase, cytoplasmic: GOT1L1, GOT1; aspartate aminotransferase, mitochondrial: GOT2.
- Pyruvate <=> L-Alanine. L-Alanine + 2-Oxoglutarate <=> Pyruvate + L-Glutamate (R00258, EC 2.6.1.2). Catalysed by alanine transaminase: GPT (138993356), GPT2 (138997448).
- L-Glutamate <=> N-Acetyl-L-glutamate. Acetyl-CoA + L-Glutamate <=> CoA + N-Acetyl-L-glutamate (R00259, EC 2.3.1.1). Catalysed by N-acetylglutamate synthase: NAGS (138993752).
- 7,8-Dihydroneopterin 3'-triphosphate <=> 6-Carboxy-5,6,7,8-tetrahydropterin. 7,8-Dihydroneopterin 3'-triphosphate + H2O <=> 6-Carboxy-5,6,7,8-tetrahydropterin + Acetaldehyde + Triphosphate (R09959, EC 4.1.2.50). Catalysed by 6-pyruvoyltetrahydropterin/6-carboxytetrahydropterin synthase: PTS.
- Acetate <=> Acetyl-CoA. ATP + Acetate + CoA <=> AMP + Diphosphate + Acetyl-CoA (R00235, EC 6.2.1.1). Catalysed by acetyl-CoA synthetase: ACSS1 (139013646), ACSS2 (139013832).
- 2-Oxo-3-hydroxy-4-phosphobutanoate <=> O-Phospho-4-hydroxy-L-threonine. O-Phospho-4-hydroxy-L-threonine + 2-Oxoglutarate <=> 2-Oxo-3-hydroxy-4-phosphobutanoate + L-Glutamate (R05085, EC 2.6.1.52). Catalysed by phosphoserine aminotransferase: PSAT1.
- Pyridoxine phosphate <=> Pyridoxal phosphate. Pyridoxine phosphate + Oxygen <=> Hydrogen peroxide + Pyridoxal phosphate (R00278, EC 1.4.3.5). Catalysed by pyridoxamine 5'-phosphate oxidase: PNPO (138994810).
- Thiamin monophosphate <=> Thiamine. Thiamin monophosphate + H2O <=> Thiamine + Orthophosphate (R02135, EC 3.1.3.1). Catalysed by alkaline phosphatase: 139015581.
- Thiamine <=> Thiamin diphosphate. ATP + Thiamine <=> AMP + Thiamin diphosphate (R00619, EC 2.7.6.2). Catalysed by thiamine pyrophosphokinase: TPK1 (139016289).
- L-Tryptophan <=> Tryptamine. L-Tryptophan <=> Tryptamine + CO2 (R00685, EC 4.1.1.105, 4.1.1.28). Catalysed by aromatic-L-amino-acid/L-tryptophan decarboxylase: DDC.
- 2-trans,6-trans-Farnesal <=> Farnesoic acid. 2-trans,6-trans-Farnesal + NAD+ + H2O <=> Farnesoic acid + NADH + H+ (R08146, EC 1.2.1.3). Catalysed by aldehyde dehydrogenase (NAD+): ALDH3A2 (138994758), ALDH2 (138998171), ALDH16A1 (138999779), ALDH1B1 (139020997).
- L-Threonine <=> 2-Oxobutanoate. L-Threonine <=> 2-Oxobutanoate + Ammonia (R00996, EC 4.3.1.19). Catalysed by L-serine/L-threonine ammonia-lyase: SDSL (138997573), SDS (138997947).
- L-Cystathionine <=> L-Cysteine. L-Cystathionine + H2O <=> L-Cysteine + Ammonia + 2-Oxobutanoate (R01001, EC 4.4.1.1). Catalysed by cystathionine gamma-lyase: CTH (139003467).
- L-Tyrosine <=> Tyramine. L-Tyrosine <=> Tyramine + CO2 (R00736, EC 4.1.1.28). Catalysed by aromatic-L-amino-acid/L-tryptophan decarboxylase: DDC.
- Ammonia <=> L-Glutamine. ATP + L-Glutamate + Ammonia <=> ADP + Orthophosphate + L-Glutamine (R00253, EC 6.3.1.2). Catalysed by glutamine synthetase: GLUL (138996009).
- (2R)-3-Sulfolactate <=> 3-Sulfopyruvate. (2R)-3-Sulfolactate + NAD+ <=> 3-Sulfopyruvate + NADH + H+ (R07136, EC 1.1.1.37). Catalysed by malate dehydrogenase: MDH1; malate dehydrogenase: MDH2.
- N-Acetylornithine <=> L-Ornithine. N-Acetylornithine + H2O <=> Acetate + L-Ornithine (R00669, EC 3.5.1.14). Catalysed by aminoacylase: ACY1 (138992511).
- L-Aspartate <=> beta-Alanine. L-Aspartate <=> beta-Alanine + CO2 (R00489, EC 4.1.1.15). Catalysed by glutamate decarboxylase: GAD1, GAD2.
- (GalNAc)2 (GlcA)1 (LIdoA)1 (S)2 <=> (GalNAc)2 (GlcA)1 (S)2. G13042 + H2O <=> G12336 + L-Iduronic acid (R07822, EC 3.2.1.76). Catalysed by L-iduronidase: IDUA.
- Acetoacetate <=> (R)-3-Hydroxybutanoate. (R)-3-Hydroxybutanoate + NAD+ <=> Acetoacetate + NADH + H+ (R01361, EC 1.1.1.30). Catalysed by 3-hydroxybutyrate dehydrogenase: BDH1 (139003967).
